N-acetylneuraminate and N-acetylmannosamine degradation II in Stanieria cyanosphaera
Subsystem of Stanieria-Cyanosphaera (paromita98/RECONSTRUCTION-OF-GENOME-SCALE-METABOLIC-MODEL), a genome-scale metabolic model of Stanieria cyanosphaera. It holds 6 reactions and 1 gene.

1. N-acetyl-D-glucosamine 2-epimerase, EC 5.1.3.8
   N-Acetyl-D-glucosamine <=> N-Acetyl-D-mannosamine  (cytosol)
   Genes: NC_019748_1_1210969_1209125

2. N-Acetylneuraminate pyruvate-lyase (N-acetyl-D-mannosamine-forming), EC 4.1.3.3
   Neu5Ac <=> Pyruvate + N-Acetyl-D-mannosamine  (cytosol)

3. N-Acetylneuraminate pyruvate-lyase (N-acetyl-D-mannosamine-forming), EC 4.1.3.3
   5-acetamido-3,5-dideoxy-D-glycero-alpha-D-galacto-non-2-ulopyranosonate <=> Pyruvate + N-Acetyl-D-mannosamine  (cytosol)

4. N-Acetylneuraminate pyruvate-lyase (N-acetyl-D-mannosamine-forming), EC 4.1.3.3
   5-acetamido-3,5-dideoxy-D-glycero-beta-D-galacto-non-2-ulopyranosonate <=> Pyruvate + N-Acetyl-D-mannosamine  (cytosol)

5. N-acetyl-D-glucosamine 2-epimerase, EC 5.1.3.8
   N-Acetyl-beta-D-glucosamine <=> N-Acetyl-D-mannosamine  (cytosol)
   Genes: NC_019748_1_1210969_1209125

6. N-Acyl-D-glucosamine 2-epimerase, EC 5.1.3.8
   N-Acyl-D-glucosamine <=> N-Acyl-D-mannosamine  (cytosol)
   Genes: NC_019748_1_1210969_1209125